# Biosynthesis of nucleotide sugars - Xenorhabdus budapestensis
KEGG pathway xbu01250
Organism: Xenorhabdus budapestensis (Prokaryotes > Bacteria > Enterobacteria > Xenorhabdus)
The steps and any description are KEGG's general ones. This genome's genes are matched to them by orthology.
Class: Pathway map

## UDP-MurNAc biosynthesis, Fru-6P => UDP-MurNAc (module M00995, complete in this genome)
1) D-Fructose 6-phosphate => D-Glucosamine 6-phosphate. L-Glutamine + D-Fructose 6-phosphate <=> L-Glutamate + D-Glucosamine 6-phosphate (R00768, EC 2.6.1.16). Catalysed by glutamine---fructose-6-phosphate transaminase (isomerizing): glmS (HGO23_00140).
2) D-Glucosamine 6-phosphate => alpha-D-Glucosamine 1-phosphate. alpha-D-Glucosamine 1-phosphate <=> D-Glucosamine 6-phosphate (R02060, EC 5.4.2.10). Catalysed by phosphoglucosamine mutase: glmM (HGO23_17735).
3) alpha-D-Glucosamine 1-phosphate => N-Acetyl-alpha-D-glucosamine 1-phosphate. Acetyl-CoA + alpha-D-Glucosamine 1-phosphate <=> CoA + N-Acetyl-alpha-D-glucosamine 1-phosphate (R05332, EC 2.3.1.157). Catalysed by bifunctional UDP-N-acetylglucosamine pyrophosphorylase / glucosamine-1-phosphate N-acetyltransferase: glmU (HGO23_00145).
4) N-Acetyl-alpha-D-glucosamine 1-phosphate => UDP-N-acetyl-alpha-D-glucosamine. UTP + N-Acetyl-alpha-D-glucosamine 1-phosphate <=> Diphosphate + UDP-N-acetyl-alpha-D-glucosamine (R00416, EC 2.7.7.23). Catalysed by bifunctional UDP-N-acetylglucosamine pyrophosphorylase / glucosamine-1-phosphate N-acetyltransferase: glmU.
5) UDP-N-acetyl-alpha-D-glucosamine => UDP-N-acetyl-3-(1-carboxyvinyl)-D-glucosamine. Phosphoenolpyruvate + UDP-N-acetyl-alpha-D-glucosamine <=> UDP-N-acetyl-3-(1-carboxyvinyl)-D-glucosamine + Orthophosphate (R00660, EC 2.5.1.7). Catalysed by UDP-N-acetylglucosamine 1-carboxyvinyltransferase: murA (HGO23_02065).
6) UDP-N-acetyl-3-(1-carboxyvinyl)-D-glucosamine => UDP-N-acetylmuramate. UDP-N-acetylmuramate + NAD+ <=> UDP-N-acetyl-3-(1-carboxyvinyl)-D-glucosamine + NADH + H+ (R03191, EC 1.3.1.98). Catalysed by UDP-N-acetylmuramate dehydrogenase: murB (HGO23_18660). Alternatively: UDP-N-acetylmuramate + NADP+ <=> UDP-N-acetyl-3-(1-carboxyvinyl)-D-glucosamine + NADPH + H+ (R03192, EC 1.3.1.98). Catalysed by UDP-N-acetylmuramate dehydrogenase: murB.

## CDP-Tyv biosynthesis, Glc-1P => CDP-Par => CDP-Tyv (module M01029, complete in this genome)
1) D-Glucose 1-phosphate => CDP-glucose. CTP + D-Glucose 1-phosphate <=> Diphosphate + CDP-glucose (R00956, EC 2.7.7.33). Catalysed by glucose-1-phosphate cytidylyltransferase: rfbF (HGO23_18915).
2) CDP-glucose => CDP-4-dehydro-6-deoxy-D-glucose. CDP-glucose <=> CDP-4-dehydro-6-deoxy-D-glucose + H2O (R02426, EC 4.2.1.45). Catalysed by CDP-glucose 4,6-dehydratase: rfbG (HGO23_18920).
3) CDP-4-dehydro-6-deoxy-D-glucose => CDP-4-dehydro-3,6-dideoxy-D-glucose. CDP-4-dehydro-3,6-dideoxy-D-glucose + NAD+ + H2O <=> CDP-4-dehydro-6-deoxy-D-glucose + NADH + H+ (R03391, EC 1.17.1.1). Catalysed by CDP-4-dehydro-6-deoxyglucose reductase, E3: HGO23_18910; CDP-4-dehydro-6-deoxyglucose reductase, E1: rfbH (HGO23_18925). Alternatively: CDP-4-dehydro-3,6-dideoxy-D-glucose + NADP+ + H2O <=> CDP-4-dehydro-6-deoxy-D-glucose + NADPH + H+ (R03392, EC 1.17.1.1). Catalysed by CDP-4-dehydro-6-deoxyglucose reductase, E3: HGO23_18910; CDP-4-dehydro-6-deoxyglucose reductase, E1: rfbH.
4) CDP-4-dehydro-3,6-dideoxy-D-glucose => CDP-3,6-dideoxy-D-glucose. CDP-3,6-dideoxy-D-glucose + NADP+ <=> CDP-4-dehydro-3,6-dideoxy-D-glucose + NADPH + H+ (R04265, EC 1.1.1.342). Catalysed by CDP-paratose synthetase: HGO23_18930.
5) CDP-3,6-dideoxy-D-glucose <=> CDP-3,6-dideoxy-D-mannose (R04266, EC 5.1.3.10). Catalysed by CDP-paratose 2-epimerase: HGO23_18935.

## ADP-LDmanHep biosynthesis, sedoheptulose-7P => ADP-LDmanHep (module M00064, complete in this genome)
1) Sedoheptulose 7-phosphate <=> D-glycero-beta-D-manno-Heptose 7-phosphate (R05645, EC 5.3.1.28). Catalysed by D-sedoheptulose 7-phosphate isomerase: lpcA (HGO23_14230).
2) D-glycero-beta-D-manno-Heptose 7-phosphate => D-glycero-beta-D-manno-Heptose 1,7-bisphosphate. ATP + D-glycero-beta-D-manno-Heptose 7-phosphate <=> ADP + D-glycero-beta-D-manno-Heptose 1,7-bisphosphate (R05646, EC 2.7.1.167). Catalysed by D-beta-D-heptose 7-phosphate kinase / D-beta-D-heptose 1-phosphate adenosyltransferase: hldE (HGO23_17075).
3) D-glycero-beta-D-manno-Heptose 1,7-bisphosphate => D-glycero-beta-D-manno-Heptose 1-phosphate. D-glycero-beta-D-manno-Heptose 1,7-bisphosphate + H2O <=> D-glycero-beta-D-manno-Heptose 1-phosphate + Orthophosphate (R05647, EC 3.1.3.82). Catalysed by D-glycero-D-manno-heptose 1,7-bisphosphate phosphatase: gmhB (HGO23_16515).
4) D-glycero-beta-D-manno-Heptose 1-phosphate => ADP-D-glycero-beta-D-manno-heptose. ATP + D-glycero-beta-D-manno-Heptose 1-phosphate <=> Diphosphate + ADP-D-glycero-beta-D-manno-heptose (R05644, EC 2.7.7.70). Catalysed by D-beta-D-heptose 7-phosphate kinase / D-beta-D-heptose 1-phosphate adenosyltransferase: hldE.
5) ADP-D-glycero-beta-D-manno-heptose <=> ADP-L-glycero-beta-D-manno-heptose (R05176, EC 5.1.3.20). Catalysed by ADP-L-glycero-D-manno-heptose 6-epimerase: rfaD (HGO23_19075).

## CMP-KDO biosynthesis, ribulose-5P => CMP-KDO (module M00063, complete in this genome)
1) D-Ribulose 5-phosphate => D-Arabinose 5-phosphate. D-Arabinose 5-phosphate <=> D-Ribulose 5-phosphate (R01530, EC 5.3.1.13). Catalysed by arabinose-5-phosphate isomerase: kdsD (HGO23_02025).
2) D-Arabinose 5-phosphate => 3-Deoxy-D-manno-octulosonate 8-phosphate. 3-Deoxy-D-manno-octulosonate 8-phosphate + Orthophosphate <=> Phosphoenolpyruvate + D-Arabinose 5-phosphate + H2O (R03254, EC 2.5.1.55). Catalysed by 2-dehydro-3-deoxyphosphooctonate aldolase (KDO 8-P synthase): kdsA (HGO23_10855).
3) 3-Deoxy-D-manno-octulosonate 8-phosphate => 3-Deoxy-D-manno-octulosonate. 3-Deoxy-D-manno-octulosonate 8-phosphate + H2O <=> 3-Deoxy-D-manno-octulosonate + Orthophosphate (R03350, EC 3.1.3.45). Catalysed by 3-deoxy-D-manno-octulosonate 8-phosphate phosphatase (KDO 8-P phosphatase): kdsC (HGO23_02020).
4) 3-Deoxy-D-manno-octulosonate => CMP-3-deoxy-D-manno-octulosonate. CTP + 3-Deoxy-D-manno-octulosonate <=> Diphosphate + CMP-3-deoxy-D-manno-octulosonate (R03351, EC 2.7.7.38). Catalysed by 3-deoxy-manno-octulosonate cytidylyltransferase (CMP-KDO synthetase): kdsB (HGO23_12335).

## Und-P-alpha-L-Ara4N biosynthesis, UDP-Glc => UDP-L-Ara4FN => Und-P-alpha-L-Ara4N (module M00761, complete in this genome)
1) UDP-glucose => UDP-glucuronate. UDP-glucose + H2O + 2 NAD+ <=> UDP-glucuronate + 2 NADH + 2 H+ (R00286, EC 1.1.1.22). Catalysed by UDPglucose 6-dehydrogenase: HGO23_09555.
2) UDP-glucuronate => UDP-L-Ara4O. UDP-glucuronate + NAD+ <=> UDP-L-Ara4O + CO2 + NADH + H+ (R07658, EC 1.1.1.305). Catalysed by UDP-4-amino-4-deoxy-L-arabinose formyltransferase / UDP-glucuronic acid dehydrogenase (UDP-4-keto-hexauronic acid decarboxylating): arnA (HGO23_09000).
3) UDP-L-Ara4O => UDP-L-Ara4N. UDP-L-Ara4O + L-Glutamate <=> UDP-L-Ara4N + 2-Oxoglutarate (R07659, EC 2.6.1.87). Catalysed by UDP-4-amino-4-deoxy-L-arabinose-oxoglutarate aminotransferase: arnB (HGO23_08990).
4) UDP-L-Ara4N => UDP-L-Ara4FN. 10-Formyltetrahydrofolate + UDP-L-Ara4N <=> Tetrahydrofolate + UDP-L-Ara4FN (R07660, EC 2.1.2.13). Catalysed by UDP-4-amino-4-deoxy-L-arabinose formyltransferase / UDP-glucuronic acid dehydrogenase (UDP-4-keto-hexauronic acid decarboxylating): arnA.
5) UDP-L-Ara4FN => Undecaprenyl phosphate alpha-L-Ara4FN. UDP-L-Ara4FN + di-trans,poly-cis-Undecaprenyl phosphate <=> Undecaprenyl phosphate alpha-L-Ara4FN + UDP (R07661, EC 2.4.2.53). Catalysed by undecaprenyl-phosphate 4-deoxy-4-formamido-L-arabinose transferase: arnC (HGO23_08995).
6) Undecaprenyl phosphate alpha-L-Ara4FN => Undecaprenyl phosphate alpha-L-Ara4N. Undecaprenyl phosphate alpha-L-Ara4FN + H2O <=> Undecaprenyl phosphate alpha-L-Ara4N + Formate (R07662, EC 3.5.1.-). Catalysed by undecaprenyl phosphate-alpha-L-ara4FN deformylase: HGO23_09005.

## dTDP-D-Fuc4NAc biosynthesis, Glc-1P => dTDP-D-Fuc4NAc (module M01025, complete in this genome)
1) D-Glucose 1-phosphate => dTDP-glucose. dTTP + D-Glucose 1-phosphate <=> Diphosphate + dTDP-glucose (R02328, EC 2.7.7.24). Catalysed by glucose-1-phosphate thymidylyltransferase: rfbA (HGO23_18250).
2) dTDP-glucose => dTDP-4-oxo-6-deoxy-D-glucose. dTDP-glucose <=> dTDP-4-oxo-6-deoxy-D-glucose + H2O (R06513, EC 4.2.1.46). Catalysed by dTDP-glucose 4,6-dehydratase: rffG (HGO23_18255).
3) dTDP-4-oxo-6-deoxy-D-glucose => dTDP-4-amino-4,6-dideoxy-D-galactose. dTDP-4-amino-4,6-dideoxy-D-galactose + 2-Oxoglutarate <=> dTDP-4-oxo-6-deoxy-D-glucose + L-Glutamate (R04438, EC 2.6.1.59). Catalysed by dTDP-4-amino-4,6-dideoxygalactose transaminase: rffA (HGO23_18240).
4) dTDP-4-amino-4,6-dideoxy-D-galactose => dTDP-4-acetamido-4,6-dideoxy-alpha-D-galactose. Acetyl-CoA + dTDP-4-amino-4,6-dideoxy-D-galactose <=> CoA + dTDP-4-acetamido-4,6-dideoxy-alpha-D-galactose (R10142, EC 2.3.1.210). Catalysed by dTDP-4-amino-4,6-dideoxy-D-galactose acyltransferase: rffC (HGO23_18245).

## GDP-Man biosynthesis, Fru-6P => GDP-Man (module M01000, complete in this genome)
1) D-Fructose 6-phosphate <=> D-Mannose 6-phosphate. D-Mannose 6-phosphate <=> D-Fructose 6-phosphate (R00772, EC 5.3.1.8). Catalysed by mannose-6-phosphate isomerase: manA (HGO23_09890).
2) D-Mannose 6-phosphate <=> D-Mannose 1-phosphate (R01818, EC 5.4.2.8). Catalysed by phosphomannomutase: HGO23_18995.
3) D-Mannose 1-phosphate => GDP-mannose. GTP + D-Mannose 1-phosphate <=> Diphosphate + GDP-mannose (R00885, EC 2.7.7.13). Catalysed by mannose-1-phosphate guanylyltransferase: HGO23_18990.

## UDP-ManNAcA biosynthesis, UDP-GlcNAc => UDP-ManNAcA (module M01014, complete in this genome)
1) UDP-N-acetyl-alpha-D-glucosamine <=> UDP-N-acetyl-D-mannosamine (R00420, EC 5.1.3.14). Catalysed by UDP-N-acetylglucosamine 2-epimerase (non-hydrolysing): wecB (HGO23_18265).
2) UDP-N-acetyl-D-mannosamine => UDP-N-acetyl-D-mannosaminouronate. UDP-N-acetyl-D-mannosamine + 2 NAD+ + H2O <=> UDP-N-acetyl-D-mannosaminouronate + 2 NADH + 2 H+ (R03317, EC 1.1.1.336). Catalysed by UDP-N-acetyl-D-mannosaminuronic acid dehydrogenase: wecC (HGO23_18260).

## UDP-Glc biosynthesis, Glc => UDP-Glc (module M00549, partly present)
1) alpha-D-Glucose => alpha-D-Glucose 6-phosphate. Reaction R01786 or R02189. No gene is listed for this step.
2) alpha-D-Glucose 6-phosphate => D-Glucose 1-phosphate. D-Glucose 1-phosphate <=> alpha-D-Glucose 6-phosphate (R00959, EC 5.4.2.2). Catalysed by phosphoglucomutase: pgm (HGO23_13505).
3) D-Glucose 1-phosphate => UDP-glucose. UTP + D-Glucose 1-phosphate <=> Diphosphate + UDP-glucose (R00289, EC 2.7.7.9). Catalysed by UTP--glucose-1-phosphate uridylyltransferase: galU (HGO23_09550).

## GDP-DDmanHep biosynthesis, sedoheptulose-7P => GDP-DDmanHep (module M01028, partly present)
1) Sedoheptulose 7-phosphate <=> D-glycero-alpha-D-manno-Heptose 7-phosphate (R09769, EC 5.3.1.28). Catalysed by D-sedoheptulose 7-phosphate isomerase: lpcA.
2) D-glycero-alpha-D-manno-Heptose 7-phosphate => D-glycero-alpha-D-manno-Heptose 1,7-bisphosphate. Reaction R09770. No gene is listed for this step.
3) D-glycero-alpha-D-manno-Heptose 1,7-bisphosphate => D-glycero-alpha-D-manno-Heptose 1-phosphate. D-glycero-alpha-D-manno-Heptose 1,7-bisphosphate + H2O <=> D-glycero-alpha-D-manno-Heptose 1-phosphate + Orthophosphate (R09771, EC 3.1.3.83). Catalysed by D-glycero-D-manno-heptose 1,7-bisphosphate phosphatase: gmhB.
4) D-glycero-alpha-D-manno-Heptose 1-phosphate => GDP-D-glycero-alpha-D-manno-heptose. Reaction R09772. No gene is listed for this step.

## Further reactions
- 1,6-Anhydro-N-acetyl-beta-muramate => N-Acetylmuramic acid 6-phosphate. ATP + 1,6-Anhydro-N-acetyl-beta-muramate + H2O <=> ADP + N-Acetylmuramic acid 6-phosphate (R12755, EC 2.7.1.170). Catalysed by anhydro-N-acetylmuramic acid kinase: anmK (HGO23_09190).
- UDP-glucuronate <=> UDP-D-galacturonate (R01385, EC 5.1.3.6). Catalysed by UDP-glucuronate 4-epimerase: HGO23_09560.
- UDP-glucose <=> UDP-alpha-D-galactose (R00291, EC 5.1.3.2). Catalysed by UDP-glucose 4-epimerase: galE (HGO23_15745).
- alpha-D-Glucose 6-phosphate <=> D-Fructose 6-phosphate (R13199, EC 5.3.1.9). Catalysed by glucose-6-phosphate isomerase: pgi (HGO23_05630).
- D-Fructose => D-Fructose 6-phosphate. ATP + D-Fructose <=> ADP + D-Fructose 6-phosphate (R00760, EC 2.7.1.4). Catalysed by fructokinase: mak (HGO23_03635).

## Modules complete in this genome
- CMP-KDO biosynthesis, ribulose-5P => CMP-KDO (M00063)
- ADP-LDmanHep biosynthesis, sedoheptulose-7P => ADP-LDmanHep (M00064)
- Und-P-alpha-L-Ara4N biosynthesis, UDP-Glc => UDP-L-Ara4FN => Und-P-alpha-L-Ara4N (M00761)
- UDP-GlcNAc biosynthesis, prokaryotes, Fru-6P => UDP-GlcNAc (M00909)
- UDP-MurNAc biosynthesis, Fru-6P => UDP-MurNAc (M00995)
- CDP-Tyv biosynthesis, Glc-1P => CDP-Par => CDP-Tyv (M01029)
- UDP-GlcA/GalA biosynthesis, UDP-Glc => UDP-GlcA => UDP-GalA (M00999)
- UDP-ManNAcA biosynthesis, UDP-GlcNAc => UDP-ManNAcA (M01014)
- dTDP-D-Fuc4NAc biosynthesis, Glc-1P => dTDP-D-Fuc4NAc (M01025)
- GDP-Man biosynthesis, Fru-6P => GDP-Man (M01000)
